553174.6 (emmamglass/PATHGENN): genome-scale metabolic model of Prevotella melaninogenica ATCC 25845
File 553174.6.sbml in the GitHub repository emmamglass/PATHGENN.

The model has 861 reactions, 948 metabolites and 619 genes. Metabolites by compartment: cytosol 911, extracellular 37.
The model file names no subsystems; reactions are grouped by the subsystem or pathway that their identifiers have in BiGG, VMH, KEGG or MetaCyc, so a group may be only a fragment of its pathway.

Subsystems (reactions, genes):
- Reactions with no subsystem: 77, 89
- Purine metabolism: 68, 64
- Pyrimidine metabolism: 57, 53
- Fatty acid biosynthesis: 41, 12
- Exchange and demand reactions: 41, 0
- Transport: 32, 0
- Glycolysis / Gluconeogenesis: 22, 28
- Cysteine and methionine metabolism: 21, 23
- Ubiquinone and other terpenoid-quinone biosynthesis: 21, 16
- Glycine, serine and threonine metabolism: 20, 24
- Galactose metabolism: 18, 18
- One carbon pool by folate: 17, 11
- Nicotinate and nicotinamide metabolism: 16, 20
- Phenylalanine, tyrosine and tryptophan biosynthesis: 16, 14
- Folate biosynthesis: 14, 13
- Glycerophospholipid metabolism: 14, 12
- Lipopolysaccharide biosynthesis: 13, 15
- Amino sugar and nucleotide sugar metabolism: 13, 25
- Pentose phosphate pathway: 12, 13
- Alanine, aspartate and glutamate metabolism: 11, 18
- Porphyrin and chlorophyll metabolism: 11, 14
- Terpenoid backbone biosynthesis: 11, 9
- Arginine and proline metabolism: 10, 12
- Riboflavin metabolism: 10, 13
- Fructose and mannose metabolism: 10, 16
- Pantothenate and CoA biosynthesis: 10, 8
- Pyruvate metabolism: 10, 12
- Starch and sucrose metabolism: 10, 17
- Lysine biosynthesis: 9, 14
- Valine, leucine and isoleucine degradation: 9, 5
- Phenylalanine metabolism: 9, 11
- Drug metabolism - other enzymes: 9, 9
- Thiamine metabolism: 8, 12
- Histidine metabolism: 7, 6
- Selenocompound metabolism: 6, 18
- Streptomycin biosynthesis: 6, 9
- Vitamin B6 metabolism: 6, 4
- Peptidoglycan biosynthesis: 6, 10
- Chlorocyclohexane and chlorobenzene degradation: 6, 2
- Citrate cycle (TCA cycle): 5, 10
- Fatty Acid Degradation: 5, 3
- Methane metabolism: 5, 5
- Propanoate metabolism: 5, 5
- Glyoxylate and dicarboxylate metabolism: 5, 11
- Toluene degradation: 5, 2
- Inositol phosphate metabolism: 4, 6
- Glycerolipid metabolism: 4, 9
- Sphingolipid metabolism: 4, 14
- Nitrogen metabolism: 4, 11
- Benzoate degradation: 4, 3
- Butanoate metabolism: 4, 3
- Sulfur metabolism: 3, 4
- fatty acid beta-oxidation II (peroxisome): 3, 2
- Glutathione metabolism: 3, 6
- Biotin metabolism: 3, 2
- D-Glutamine and D-glutamate metabolism: 3, 3
- Pentose and glucuronate interconversions: 3, 2
- Carbon fixation in photosynthetic organisms: 3, 2
- Monoterpenoid biosynthesis: 3, 1
- beta-Alanine metabolism: 3, 3
- Nitrotoluene degradation: 3, 1
- Drug metabolism - cytochrome P450: 3, 1
- superpathway of phospholipid biosynthesis I (bacteria): 3, 0
- Styrene degradation: 2, 2
- Aminobenzoate degradation: 2, 2
- dTDP-3-acetamido-alpha-D-fucose biosynthesis: 2, 2
- N-Glycan biosynthesis: 2, 2
- Taurine and hypotaurine metabolism: 2, 2
- Phenylpropanoid biosynthesis: 2, 3
- Tyrosine metabolism: 2, 2
- Arachidonic acid metabolism: 2, 3
- D-Alanine metabolism: 2, 3
- Cyanoamino acid metabolism: 2, 2
- Fluorobenzoate degradation: 2, 1
- Chloroalkane and chloroalkene degradation: 2, 2
- Aminoacyl-tRNA biosynthesis: 2, 1
- Naphthalene degradation: 2, 1
- Butirosin and neomycin biosynthesis: 2, 2
- Xylene degradation: 2, 1
- Ascorbate and aldarate metabolism: 1, 1
- Caprolactam degradation: 1, 1
- enterobacterial common antigen biosynthesis: 1, 3
- Rapoport-Luebering glycolytic shunt: 1, 1
- Glycosphingolipid biosynthesis - ganglio series: 1, 8
- superpathway of (Kdo)2-lipid A biosynthesis: 1, 1
- Tryptophan metabolism: 1, 1
- superpathway of seleno-compound metabolism: 1, 2
- lactose degradation II: 1, 6
- C5-Branched dibasic acid metabolism: 1, 2
- Biosynthesis of vancomycin group antibiotics: 1, 1
- Ether lipid metabolism: 1, 1
- molybdenum cofactor biosynthesis: 1, 2
- Biosynthesis of unsaturated fatty acids: 1, 2
- pyruvate fermentation to acetate and lactate I: 1, 1
- superpathway of cytosolic glycolysis (plants), pyruvate dehydrogenase and TCA cycle: 1, 1
- Biosynthesis of ansamycins: 1, 1
- Lipoic acid metabolism: 1, 1
- Clavulanic acid biosynthesis: 1, 1
- Limonene and pinene degradation: 1, 1
- beta-alanine biosynthesis II: 1, 2
- Valine, leucine and isoleucine biosynthesis: 1, 1
- Phosphonate and phosphinate metabolism: 1, 1
- nylon-6 oligomer degradation: 1, 1
- Kdo transfer to lipid IVA III (Chlamydia): 1, 1
- Metabolism of xenobiotics by cytochrome P450: 1, 1
- Retinol metabolism: 1, 1
- cyanate degradation: 1, 1
- Fatty acid elongation: 1, 1
- C4 photosynthetic carbon assimilation cycle, NAD-ME type: 1, 0
- iron reduction and absorption: 1, 0
- superpathway of fatty acid biosynthesis II (plant): 1, 0

Biomass reaction Biomass Reaction: 0.4 Protein biosynthesis + 0.15 RNA transcription + 0.05 DNA replication + 0.05 Lipid + 0.2 Cofactor Pool + 20 H2O + 20 ATP => Biomass + 20 ADP + 20 Phosphate